Cardiolipin Biosynthesis CL(i-13:0/i-13:0/a-13:0/i-16:0) (SMP0057234, PW058155)

Organism: Homo sapiens
Category: Disease

Description
Cardiolipin (CL) is an important component of the inner mitochondrial membrane where it constitutes about 20% of the total lipid composition. It is essential for the optimal function of numerous enzymes that are involved in mitochondrial energy metabolism. (Wikipedia) Cardiolipin biosynthesis occurs mainly in the mitochondria, but there also exists an alternative synthesis route for CDP-diacylglycerol that takes place in the endoplasmic reticulum. This second route may supplement this pathway. All membrane-localized enzymes are coloured dark green in the image. First, dihydroxyacetone phosphate (or glycerone phosphate) from glycolysis is used by the cytosolic enzyme glycerol-3-phosphate dehydrogenase [NAD(+)] to synthesize sn-glycerol 3-phosphate. Second, the mitochondrial outer membrane enzyme glycerol-3-phosphate acyltransferase esterifies an acyl-group to the sn-1 position of sn-glycerol 3-phosphate to form 1-acyl-sn-glycerol 3-phosphate (lysophosphatidic acid or LPA). Third, the enzyme 1-acyl-sn-glycerol-3-phosphate acyltransferase converts LPA into phosphatidic acid (PA or 1,2-diacyl-sn-glycerol 3-phosphate) by esterifying an acyl-group to the sn-2 position of the glycerol backbone. PA is then transferred to the inner mitochondrial membrane to continue cardiolipin synthesis. Fourth, magnesium-dependent phosphatidate cytidylyltransferase catalyzes the conversion of PA into CDP-diacylglycerol. Fifth, CDP-diacylglycerol--glycerol-3-phosphate 3-phosphatidyltransferase synthesizes phosphatidylglycerophosphate (PGP). Sixth, phosphatidylglycerophosphatase and protein-tyrosine phosphatase dephosphorylates PGP to form phosphatidylglycerol (PG). Last, cardiolipin synthase catalyzes the synthesis of cardiolipin by transferring a phosphatidyl group from a second CDP-diacylglycerol to PG. It requires a divalent metal cation cofactor. Newly synthesized cardiolipins undergo remodeling, a process carried out by the enzyme tafazzin. A mutated tafazzin gene disrupts this post-synthetic remodeling and causes Barth syndrome (BTHS), an X-linked human disease (PMID: 16973164). BTHS patients seem to lack acyl specificity and consequently, many potential cardiolipin species can exist (PMID: 16226238).

Proteins
Phosphatidate cytidylyltransferase 2 (CDS2, O95674); Cardiolipin synthase (CRLS1, Q9UJA2); CDP-diacylglycerol--glycerol-3-phosphate 3-phosphatidyltransferase, mitochondrial (PGS1, Q32NB8); Glycerol-3-phosphate acyltransferase 1, mitochondrial (GPAM, Q9HCL2); Glycerol-3-phosphate dehydrogenase [NAD(+)], cytoplasmic (GPD1, P21695); Phosphatidylglycerophosphatase and protein-tyrosine phosphatase 1 (PTPMT1, Q8WUK0); 1-acyl-sn-glycerol-3-phosphate acyltransferase epsilon (AGPAT5, Q9NUQ2)

Metabolites
CDP-DG(a-13:0/i-16:0); CDP-DG(i-13:0/i-13:0); CL(i-13:0/i-13:0/a-13:0/i-16:0); Coenzyme A; Cytidine monophosphate; Cytidine triphosphate; Dihydroxyacetone phosphate; Glycerol 3-phosphate; Hydrogen Ion; Isotridecanoyl-CoA; LPA(i-13:0/0:0); NAD; NADH; PA(i-13:0/i-13:0); PG(i-13:0/i-13:0); PGP(i-13:0/i-13:0); Phosphate; Pyrophosphate; Water

Reactions and transport
1. NADH + Dihydroxyacetone phosphate + Hydrogen Ion => NAD + Glycerol 3-phosphate; catalyst: Glycerol-3-phosphate dehydrogenase [NAD(+)], cytoplasmic (GPD1)
2. Isotridecanoyl-CoA + Glycerol 3-phosphate => Coenzyme A + LPA(i-13:0/0:0); catalyst: Glycerol-3-phosphate acyltransferase 1, mitochondrial (GPAM)
3. LPA(i-13:0/0:0) + Isotridecanoyl-CoA => Coenzyme A + PA(i-13:0/i-13:0); catalyst: 1-acyl-sn-glycerol-3-phosphate acyltransferase epsilon (AGPAT5)
4. Cytidine triphosphate + PA(i-13:0/i-13:0) => CDP-DG(i-13:0/i-13:0) + Pyrophosphate; catalyst: Phosphatidate cytidylyltransferase 2 (CDS2); EC 2.7.7.41
5. CDP-DG(i-13:0/i-13:0) + Glycerol 3-phosphate => Cytidine monophosphate + PGP(i-13:0/i-13:0); catalyst: CDP-diacylglycerol--glycerol-3-phosphate 3-phosphatidyltransferase, mitochondrial (PGS1); EC 2.7.8.5
6. Water + PGP(i-13:0/i-13:0) => Phosphate + PG(i-13:0/i-13:0); catalyst: Phosphatidylglycerophosphatase and protein-tyrosine phosphatase 1 (PTPMT1)
7. CDP-DG(a-13:0/i-16:0) + PG(i-13:0/i-13:0) => Cytidine monophosphate + CL(i-13:0/i-13:0/a-13:0/i-16:0); catalyst: Cardiolipin synthase (CRLS1)

Linked pathways
Glycolysis via Dihydroxyacetone phosphate

References
PMID 16678169, PMID 21173190, PMID 22409430, PMID 18238778, PMID 16460752, PMID 24549054, PMID 7772607, PMID 14702039, PMID 17974005